Vitamin A metabolism in Campylobacter coli 86119
Subsystem of AGORA2 Campylobacter coli 86119, a genome-scale metabolic model of Campylobacter coli 86119, version 2.01. It holds 4 reactions and 5 genes.

1. Retinol Dehydrogenase (All-Trans) (RDH1), EC 1.1.1.1, 1.1.1.105
   NAD+ + All-trans-Retinol <=> H+ + NADH + All-trans-Retinal  (cytosol)
   Genes: CCO16_RS07060 or WP_002804011.1

2. Retinol Isomerase (11-Cis) (RETI1), EC 5.2.1.7
   All-trans-Retinol <=> 11-cis-retinol  (cytosol)
   Genes: WP_004289215.1

3. Long-Chain-Alcohol O-Fatty-Acyltransferase (HMR_6671), EC 2.3.1.75, 2.3.1.76, 2.3.1.135
   Palmitoyl-CoA (n-C16:0CoA) + 11-cis-retinol <=> 11-Cis-Retinyl-Palmitate + CoA  (cytosol)
   Genes: CCO16_RS08455 or WP_002789906.1

4. Acyl-CoA:retinol O-acyltransferase (RTNLAT)
   Acyl coenzyme A + All-trans-Retinol <=> Retinyl Ester + CoA + H+  (cytosol)
   Genes: CCO16_RS08455 or WP_002789906.1

Genes: CCO16_RS08455, WP_002789906.1, CCO16_RS07060, WP_002804011.1, WP_004289215.1